28035.9 (emmamglass/PATHGENN): Phenylalanine metabolism
Organism: Staphylococcus lugdunensis
12 reactions and 19 genes.
The model file names no subsystems; reactions are grouped by the subsystem or pathway that their identifiers have in BiGG, VMH, KEGG or MetaCyc, so a group may be only a fragment of its pathway.
Gene identifiers with a prefix, such as dex:HWD60_13890, appear to be sequence matches in KEGG and can belong to other species.

1. 2,3-Dehydroadipyl-Coa Hydratase (rxn37816_c), EC 4.2.1.17
   (3S)-3-Hydroxyadipyl-CoA ⇌ 5-Carboxy-2-pentenoyl-CoA + H2O  (cytosol)
   Genes: dex:HWD60_13890

2. N-Benzoylglycine amidohydrolase (rxn01037_c), EC 3.5.1.32
   Hippurate + H2O ⇌ Glycine + Benzoate  (cytosol)
   Genes: aak:AA2016_6286 or bapi:BBC0122_000760 or sml:Smlt2104 or thd:BHV28_04560

3. 3-(3-Hydroxyphenyl)Propanoate,Nadh:Oxygen Oxidoreductase (2-Hydroxylating) (rxn04601_c), EC 1.14.13.127
   Dihydro-3-coumaric acid + NADH + O2 + H+ → 2,3-Dihydroxyphenylpropanoate + H2O + NAD  (cytosol)
   Genes: buo:BRPE64_ACDS20880

4. (2E)-3-(3-Hydroxyphenyl)Prop-2-Enoate,Nadh:Oxygen Oxidoreductase (2-Hydroxylating) (rxn04602_c), EC 1.14.13.127
   3-Coumaric acid + NADH + O2 + H+ → 2,3-dihydroxicinnamic acid + H2O + NAD  (cytosol)
   Genes: buo:BRPE64_ACDS20880

5. 2-oxopent-4-enoate hydratase (rxn01893_c), EC 4.2.1.80
   Oxopent-4-enoate + H2O ⇌ 4-Hydroxy-2-oxovalerate  (cytosol)
   Genes: slg:SLGD_02480 or ebw:BWG_0239

6. 2-phenylacetamide amidohydrolase (rxn32389_c), EC 3.5.1.4
   2-Phenylacetamide + H2O + H+ ⇌ NH3 + PACT  (cytosol)
   Genes: vei:Veis_0353 or lagg:B0E33_10030

7. Phenylacetate-Coa Ligase (rxn30045_c), EC 6.2.1.30
   PACT + ATP + CoA → Phenylacetyl-CoA + PPi + AMP + 2 H+  (cytosol)
   Genes: dba:Dbac_1405 or jab:VN23_07255 or dwd:DSCW_47150

8. phenylacetyl-CoA:quinone oxidoreductase (rxn04999_c), EC 1.17.5.1
   2 Chinone + H2O + Phenylacetyl-CoA ⇌ Phenylglyoxylyl-CoA + 2 Quinol  (cytosol)
   Genes: tcl:Tchl_0105

9. phenylglyoxylyl-CoA hydrolase (rxn05047_c), EC 3.1.2.25
   H2O + Phenylglyoxylyl-CoA → Benzoylformate + CoA + H+  (cytosol)
   Genes: tcl:Tchl_0105

10. Caffeoyl-CoA O-methyltransferase (rxn33688_c), EC 2.1.1.104
   Caffeoyl-CoA + S-Adenosyl-L-methionine ⇌ Feruloyl-CoA + S-Adenosyl-homocysteine + H+  (cytosol)
   Genes: bce:BC4378

11. D-Phenylalanine:2-oxoglutarate aminotransferase (rxn01156_c), EC 2.6.1.21
   D-Phenylalanine + 2-Oxoglutarate ⇌ Phenylpyruvate + D-Glutamate  (cytosol)
   Genes: slg:SLGD_01180

12. Phenylalanine Transaminase (rxn38254_c), EC 2.6.1.1, 2.6.1.5, 2.6.1.57
   L-Glutamate + Phenylpyruvate ⇌ 2-Oxoglutarate + L-Phenylalanine  (cytosol)
   Genes: slg:SLGD_02109 or mdv:C5Q96_00430 or tphg:FUT81_09625